Pathway: Microbial metabolism in diverse environments - Corynebacterium maris (part 1 of 2)
KEGG pathway cmd01120
Organism: Corynebacterium maris (Prokaryotes > Bacteria > Actinomycetota > Corynebacterium)
Projected from a reference pathway through KEGG orthologs, so not all of it need apply to this organism.
Class: Pathway map

Pentose phosphate pathway (Pentose phosphate cycle) (module M00004, complete in this genome)
(1) beta-D-Glucose 6-phosphate <=> D-Glucono-1,5-lactone 6-phosphate. beta-D-Glucose 6-phosphate + NADP+ <=> D-Glucono-1,5-lactone 6-phosphate + NADPH + H+ (R02736, EC 1.1.1.363, 1.1.1.49). Catalysed by glucose-6-phosphate 1-dehydrogenase: B841_07065, B841_09625. Alternatively: beta-D-Glucose 6-phosphate + NAD+ <=> D-Glucono-1,5-lactone 6-phosphate + NADH + H+ (R10907, EC 1.1.1.363). Catalysed by glucose-6-phosphate 1-dehydrogenase: B841_07065, B841_09625.
(2) D-Glucono-1,5-lactone 6-phosphate <=> 6-Phospho-D-gluconate. D-Glucono-1,5-lactone 6-phosphate + H2O <=> 6-Phospho-D-gluconate (R02035, EC 3.1.1.31). Catalysed by 6-phosphogluconolactonase: B841_07075.
(3) 6-Phospho-D-gluconate <=> D-Ribulose 5-phosphate. 6-Phospho-D-gluconate + NADP+ <=> D-Ribulose 5-phosphate + CO2 + NADPH + H+ (R01528, EC 1.1.1.44). Catalysed by 6-phosphogluconate dehydrogenase: B841_06650. Alternatively: 6-Phospho-D-gluconate + NAD+ <=> D-Ribulose 5-phosphate + CO2 + NADH + H+ (R10221, EC 1.1.1.343). Catalysed by 6-phosphogluconate dehydrogenase: B841_06650.
(4) D-Ribulose 5-phosphate <=> D-Xylulose 5-phosphate (R01529, EC 5.1.3.1). Catalysed by ribulose-phosphate 3-epimerase: B841_07145.
(5) From the product of step 3: D-Ribulose 5-phosphate <=> D-Ribose 5-phosphate. D-Ribose 5-phosphate <=> D-Ribulose 5-phosphate (R01056, EC 5.3.1.6). Catalysed by ribose 5-phosphate isomerase B: B841_10315.
(6) D-Ribose 5-phosphate + D-Xylulose 5-phosphate <=> Sedoheptulose 7-phosphate + D-Glyceraldehyde 3-phosphate. Sedoheptulose 7-phosphate + D-Glyceraldehyde 3-phosphate <=> D-Ribose 5-phosphate + D-Xylulose 5-phosphate (R01641, EC 2.2.1.1). Catalysed by transketolase: B841_07055.
(7) Sedoheptulose 7-phosphate + D-Glyceraldehyde 3-phosphate <=> D-Erythrose 4-phosphate + D-Fructose 6-phosphate (R08575, EC 2.2.1.2). Catalysed by transaldolase: B841_07060.
(8) D-Erythrose 4-phosphate + D-Xylulose 5-phosphate <=> D-Fructose 6-phosphate + D-Glyceraldehyde 3-phosphate. D-Fructose 6-phosphate + D-Glyceraldehyde 3-phosphate <=> D-Erythrose 4-phosphate + D-Xylulose 5-phosphate (R01067, EC 2.2.1.1). Catalysed by transketolase: B841_07055.
(9) D-Fructose 6-phosphate <=> alpha-D-Glucose 6-phosphate. alpha-D-Glucose 6-phosphate <=> D-Fructose 6-phosphate (R13199, EC 5.3.1.9). Catalysed by glucose-6-phosphate isomerase: pgi (B841_03970).
(10) alpha-D-Glucose 6-phosphate <=> beta-D-Glucose 6-phosphate (R02739, EC 5.1.3.15, 5.3.1.9). Catalysed by glucose-6-phosphate 1-epimerase: B841_09895; glucose-6-phosphate isomerase: pgi.

Benzoate degradation, benzoate => catechol / methylbenzoate => methylcatechol (module M00551, complete in this genome)
(1) Benzoate <=> (1R,6S)-1,6-Dihydroxycyclohexa-2,4-diene-1-carboxylate. Benzoate + NADH + H+ + Oxygen <=> (1R,6S)-1,6-Dihydroxycyclohexa-2,4-diene-1-carboxylate + NAD+ (R05621, EC 1.14.12.10). Catalysed by benzoate/toluate 1,2-dioxygenase subunit alpha: B841_10250; benzoate/toluate 1,2-dioxygenase subunit beta: B841_10255; benzoate/toluate 1,2-dioxygenase reductase component: B841_10260.
(2) (1R,6S)-1,6-Dihydroxycyclohexa-2,4-diene-1-carboxylate <=> Catechol. (1R,6S)-1,6-Dihydroxycyclohexa-2,4-diene-1-carboxylate + NAD+ <=> Catechol + NADH + CO2 + H+ (R00813, EC 1.3.1.25). Catalysed by dihydroxycyclohexadiene carboxylate dehydrogenase: benD (B841_10265).
(3) New starting compound: Toluate <=> cis-1,2-Dihydroxy-4-methylcyclohexa-3,5-diene-1-carboxylate. Toluate + Oxygen + NADH + H+ <=> cis-1,2-Dihydroxy-4-methylcyclohexa-3,5-diene-1-carboxylate + NAD+ (R05290, EC 1.14.12.-). Catalysed by benzoate/toluate 1,2-dioxygenase subunit alpha: B841_10250; benzoate/toluate 1,2-dioxygenase subunit beta: B841_10255; benzoate/toluate 1,2-dioxygenase reductase component: B841_10260.
(4) cis-1,2-Dihydroxy-4-methylcyclohexa-3,5-diene-1-carboxylate <=> 4-Methylcatechol. cis-1,2-Dihydroxy-4-methylcyclohexa-3,5-diene-1-carboxylate + NAD+ <=> 4-Methylcatechol + CO2 + NADH + H+ (R05292, EC 1.3.1.67). Catalysed by dihydroxycyclohexadiene carboxylate dehydrogenase: benD.
(5) New starting compound: o-Toluate <=> 1,2-Dihydroxy-6-methylcyclohexa-3,5-dienecarboxylate. o-Toluate + Oxygen + NADH + H+ <=> 1,2-Dihydroxy-6-methylcyclohexa-3,5-dienecarboxylate + NAD+ (R05428, EC 1.14.12.-). Catalysed by benzoate/toluate 1,2-dioxygenase subunit alpha: B841_10250; benzoate/toluate 1,2-dioxygenase subunit beta: B841_10255; benzoate/toluate 1,2-dioxygenase reductase component: B841_10260.
(6) 1,2-Dihydroxy-6-methylcyclohexa-3,5-dienecarboxylate <=> 2,3-Dihydroxytoluene. 1,2-Dihydroxy-6-methylcyclohexa-3,5-dienecarboxylate + NAD+ <=> 2,3-Dihydroxytoluene + NADH + CO2 + H+ (R05314, EC 1.3.1.68). Catalysed by dihydroxycyclohexadiene carboxylate dehydrogenase: benD.
(7) New starting compound: m-Methylbenzoate <=> 1,6-Dihydroxy-5-methylcyclohexa-2,4-dienecarboxylate. m-Methylbenzoate + NADH + Oxygen + H+ <=> 1,6-Dihydroxy-5-methylcyclohexa-2,4-dienecarboxylate + NAD+ (R05665, EC 1.14.12.-). Catalysed by benzoate/toluate 1,2-dioxygenase subunit alpha: B841_10250; benzoate/toluate 1,2-dioxygenase subunit beta: B841_10255; benzoate/toluate 1,2-dioxygenase reductase component: B841_10260.
(8) 1,6-Dihydroxy-5-methylcyclohexa-2,4-dienecarboxylate <=> 2,3-Dihydroxytoluene. 1,6-Dihydroxy-5-methylcyclohexa-2,4-dienecarboxylate + NAD+ <=> 2,3-Dihydroxytoluene + CO2 + NADH + H+ (R05309, EC 1.3.1.-). Catalysed by dihydroxycyclohexadiene carboxylate dehydrogenase: benD.

Methylcitrate cycle (module M00982, complete in this genome)
(1) Oxaloacetate + Propanoyl-CoA <=> 2-Methylcitrate. 2-Methylcitrate + CoA <=> Propanoyl-CoA + Oxaloacetate + H2O (R00931, EC 2.3.3.5). Catalysed by 2-methylcitrate synthase: B841_03200.
(2) 2-Methylcitrate <=> 2-Methyl-trans-aconitate. Reaction R11263. No gene is listed for this step.
(3) 2-Methyl-trans-aconitate <=> (Z)-But-2-ene-1,2,3-tricarboxylate. Reaction R11264. No gene is listed for this step.
Alternative to steps 2-3: 2-Methylcitrate <=> (Z)-But-2-ene-1,2,3-tricarboxylate. 2-Methylcitrate <=> (Z)-But-2-ene-1,2,3-tricarboxylate + H2O (R04424, EC 4.2.1.79). Catalysed by 2-methylcitrate dehydratase: B841_03190.
(4) (Z)-But-2-ene-1,2,3-tricarboxylate <=> (2S,3R)-3-Hydroxybutane-1,2,3-tricarboxylate. (2S,3R)-3-Hydroxybutane-1,2,3-tricarboxylate <=> (Z)-But-2-ene-1,2,3-tricarboxylate + H2O (R04425, EC 4.2.1.99). Catalysed by aconitate hydratase A / 2-methylisocitrate dehydratase: B841_06955.
(5) (2S,3R)-3-Hydroxybutane-1,2,3-tricarboxylate <=> Succinate. (2S,3R)-3-Hydroxybutane-1,2,3-tricarboxylate <=> Pyruvate + Succinate (R00409, EC 4.1.3.30). Catalysed by isocitrate/methylisocitrate lyase: B841_03170; methylisocitrate lyase: B841_03195.
(6) Succinate <=> Fumarate. Quinone + Succinate <=> Hydroquinone + Fumarate (R02164, EC 1.3.5.1). Catalysed by succinate dehydrogenase flavoprotein subunit: sdhA (B841_01840); succinate dehydrogenase iron-sulfur subunit: B841_01845; succinate dehydrogenase cytochrome b subunit: B841_01835.
(7) Fumarate <=> (S)-Malate. (S)-Malate <=> Fumarate + H2O (R01082, EC 4.2.1.2). Catalysed by fumarate hydratase, class II: fumC (B841_04610).
(8) (S)-Malate <=> Oxaloacetate. (S)-Malate + NAD+ <=> Oxaloacetate + NADH + H+ (R00342, EC 1.1.1.37). Catalysed by malate dehydrogenase: B841_10120. Alternatively: (S)-Malate + Quinone <=> Oxaloacetate + Hydroquinone (R00361, EC 1.1.5.4). Catalysed by malate dehydrogenase (quinone): B841_08075.

Catechol ortho-cleavage, catechol => 3-oxoadipate (module M00568, complete in this genome)
(1) Catechol <=> cis,cis-Muconate. Catechol + Oxygen <=> cis,cis-Muconate (R00817, EC 1.13.11.1). Catalysed by catechol 1,2-dioxygenase: B841_10245.
(2) cis,cis-Muconate <=> (S)-5-Oxo-2,5-dihydrofuran-2-acetate (R06989, EC 5.5.1.1). Catalysed by muconate cycloisomerase: B841_10240.
(3) (S)-5-Oxo-2,5-dihydrofuran-2-acetate <=> 2-Oxo-2,3-dihydrofuran-5-acetate (R06990, EC 5.3.3.4). Catalysed by muconolactone D-isomerase: B841_00390, B841_10235.
(4) 2-Oxo-2,3-dihydrofuran-5-acetate <=> 3-Oxoadipate. 2-Oxo-2,3-dihydrofuran-5-acetate + H2O <=> 3-Oxoadipate (R02991, EC 3.1.1.24). Catalysed by 3-oxoadipate enol-lactonase: B841_00375, B841_10160.

Phosphate acetyltransferase-acetate kinase pathway, acetyl-CoA => acetate (module M00579, complete in this genome)
(1) Acetyl-CoA <=> Acetyl phosphate. Acetyl-CoA + Orthophosphate <=> CoA + Acetyl phosphate (R00230, EC 2.3.1.8). Catalysed by phosphate acetyltransferase: eutD (B841_11505).
(2) Acetyl phosphate <=> Acetate. ATP + Acetate <=> ADP + Acetyl phosphate (R00315, EC 2.7.2.1). Catalysed by acetate kinase: B841_11500.

Reductive pentose phosphate cycle (Calvin cycle) (module M00165, partly present)
(1) CO2 + D-Ribulose 1,5-bisphosphate <=> 3-Phospho-D-glycerate. Reaction R00024. No gene is listed for this step.
(2) 3-Phospho-D-glycerate <=> 3-Phospho-D-glyceroyl phosphate. ATP + 3-Phospho-D-glycerate <=> ADP + 3-Phospho-D-glyceroyl phosphate (R01512, EC 2.7.2.3). Catalysed by phosphoglycerate kinase: pgk (B841_07090).
(3) 3-Phospho-D-glyceroyl phosphate <=> D-Glyceraldehyde 3-phosphate. D-Glyceraldehyde 3-phosphate + Orthophosphate + NAD+ <=> 3-Phospho-D-glyceroyl phosphate + NADH + H+ (R01061, EC 1.2.1.12). Catalysed by glyceraldehyde 3-phosphate dehydrogenase (phosphorylating): B841_04220, B841_07095.
(4) D-Glyceraldehyde 3-phosphate <=> Glycerone phosphate (R01015, EC 5.3.1.1). Catalysed by triosephosphate isomerase (TIM): tpiA (B841_07085).
(5) D-Glyceraldehyde 3-phosphate + Glycerone phosphate <=> D-Fructose 1,6-bisphosphate. D-Fructose 1,6-bisphosphate <=> Glycerone phosphate + D-Glyceraldehyde 3-phosphate (R01068, EC 4.1.2.13). Catalysed by fructose-bisphosphate aldolase, class II: B841_11555.
(6) D-Fructose 1,6-bisphosphate <=> D-Fructose 6-phosphate. D-Fructose 1,6-bisphosphate + H2O <=> D-Fructose 6-phosphate + Orthophosphate (R00762, EC 3.1.3.11). Catalysed by fructose-1,6-bisphosphatase II: glpX (B841_04615).
(7) D-Fructose 6-phosphate + D-Glyceraldehyde 3-phosphate <=> D-Erythrose 4-phosphate + D-Xylulose 5-phosphate. Reaction R01067 (B841_07055), as in step 8 of module M00004.
(8) D-Erythrose 4-phosphate + Glycerone phosphate <=> Sedoheptulose 1,7-bisphosphate. Sedoheptulose 1,7-bisphosphate <=> Glycerone phosphate + D-Erythrose 4-phosphate (R01829, EC 4.1.2.13). Catalysed by fructose-bisphosphate aldolase, class II: B841_11555.
(9) From the product of step 7: D-Erythrose 4-phosphate + D-Fructose 6-phosphate <=> Sedoheptulose 7-phosphate + D-Glyceraldehyde 3-phosphate. Reaction R08575 (B841_07060), as in step 7 of module M00004.
(10) From the product of step 8: Sedoheptulose 1,7-bisphosphate <=> Sedoheptulose 7-phosphate. Reaction R01845. No gene is listed for this step.
(11) Sedoheptulose 7-phosphate + D-Glyceraldehyde 3-phosphate <=> D-Ribose 5-phosphate + D-Xylulose 5-phosphate. Reaction R01641 (B841_07055), as in step 6 of module M00004.
(12) D-Ribose 5-phosphate <=> D-Ribulose 5-phosphate. Reaction R01056 (B841_10315), as in step 5 of module M00004.
(13) From the product of step 11: D-Xylulose 5-phosphate <=> D-Ribulose 5-phosphate. Reaction R01529 (B841_07145), as in step 4 of module M00004.
(14) D-Ribulose 5-phosphate <=> D-Ribulose 1,5-bisphosphate. Reaction R01523. No gene is listed for this step.

Reductive citrate cycle (Arnon-Buchanan cycle) (module M00173, partly present)
(1) Acetyl-CoA <=> Pyruvate. Reaction R01196 or R10866. No gene is listed for this step.
(2) Pyruvate <=> Phosphoenolpyruvate. Reaction R00199 or R00206. No gene is listed for this step.
(3) Phosphoenolpyruvate <=> Oxaloacetate. Orthophosphate + Oxaloacetate <=> H2O + Phosphoenolpyruvate + CO2 (R00345, EC 4.1.1.31). Catalysed by phosphoenolpyruvate carboxylase: B841_01370.
Alternative to steps 2-3: Pyruvate <=> Oxaloacetate. ATP + Pyruvate + HCO3- <=> ADP + Orthophosphate + Oxaloacetate (R00344, EC 6.4.1.1). Catalysed by pyruvate carboxylase: B841_03205.
(4) Oxaloacetate <=> (S)-Malate. Reaction R00342 (B841_10120), as in step 8 of module M00982.
(5) (S)-Malate <=> Fumarate. Reaction R01082 (fumC), as in step 7 of module M00982.
(6) Fumarate <=> Succinate. Reaction R02164 (sdhA, B841_01845, B841_01835), as in step 6 of module M00982.
(7) Succinate <=> Succinyl-CoA. ATP + Succinate + CoA <=> ADP + Orthophosphate + Succinyl-CoA (R00405, EC 6.2.1.5). Catalysed by succinyl-CoA synthetase alpha subunit: B841_11820; succinyl-CoA synthetase beta subunit: sucC (B841_11815).
(8) Succinyl-CoA <=> 2-Oxoglutarate. Reaction R01197. No gene is listed for this step.
(9) 2-Oxoglutarate <=> Isocitrate. Isocitrate + NADP+ <=> 2-Oxoglutarate + CO2 + NADPH + H+ (R00267, EC 1.1.1.42). Catalysed by isocitrate dehydrogenase: B841_03085.
(10) Isocitrate <=> cis-Aconitate. Isocitrate <=> cis-Aconitate + H2O (R01900, EC 4.2.1.3). Catalysed by aconitate hydratase A / 2-methylisocitrate dehydratase: B841_06955.
(11) cis-Aconitate <=> Citrate. Citrate <=> cis-Aconitate + H2O (R01325, EC 4.2.1.3). Catalysed by aconitate hydratase A / 2-methylisocitrate dehydratase: B841_06955.
(12) Citrate <=> (3S)-Citryl-CoA. Reaction R01322. No gene is listed for this step.
(13) (3S)-Citryl-CoA <=> Oxaloacetate + Acetyl-CoA. Reaction R00354. No gene is listed for this step.

Phenylacetate degradation, phenylaxetate => acetyl-CoA/succinyl-CoA (module M00878, partly present)
(1) Phenylacetic acid <=> Phenylacetyl-CoA. ATP + Phenylacetic acid + CoA <=> AMP + Diphosphate + Phenylacetyl-CoA (R02539, EC 6.2.1.30). Catalysed by phenylacetate-CoA ligase: B841_12410.
(2) Phenylacetyl-CoA <=> 2-(1,2-Epoxy-1,2-dihydrophenyl)acetyl-CoA. Phenylacetyl-CoA + Oxygen + NADPH + H+ <=> 2-(1,2-Epoxy-1,2-dihydrophenyl)acetyl-CoA + H2O + NADP+ (R09838, EC 1.14.13.149). Catalysed by ring-1,2-phenylacetyl-CoA epoxidase subunit PaaA: paaA (B841_12425); ring-1,2-phenylacetyl-CoA epoxidase subunit PaaB: paaB (B841_12430); ring-1,2-phenylacetyl-CoA epoxidase subunit PaaC: B841_12435; ring-1,2-phenylacetyl-CoA epoxidase subunit PaaD: B841_12440; ring-1,2-phenylacetyl-CoA epoxidase subunit PaaE: B841_12445.
(3) 2-(1,2-Epoxy-1,2-dihydrophenyl)acetyl-CoA <=> 2-Oxepin-2(3H)-ylideneacetyl-CoA. Reaction R09837. No gene is listed for this step.
(4) 2-Oxepin-2(3H)-ylideneacetyl-CoA <=> 3-Oxo-5,6-dehydrosuberyl-CoA semialdehyde. 2-Oxepin-2(3H)-ylideneacetyl-CoA + H2O <=> 3-Oxo-5,6-dehydrosuberyl-CoA semialdehyde (R09836, EC 3.3.2.12). Catalysed by oxepin-CoA hydrolase / 3-oxo-5,6-dehydrosuberyl-CoA semialdehyde dehydrogenase: B841_12475.
(5) 3-Oxo-5,6-dehydrosuberyl-CoA semialdehyde <=> 3-Oxo-5,6-dehydrosuberyl-CoA. 3-Oxo-5,6-dehydrosuberyl-CoA semialdehyde + NADP+ + H2O <=> 3-Oxo-5,6-dehydrosuberyl-CoA + NADPH + H+ (R09820, EC 1.2.1.91). Catalysed by oxepin-CoA hydrolase / 3-oxo-5,6-dehydrosuberyl-CoA semialdehyde dehydrogenase: B841_12475.
(6) 3-Oxo-5,6-dehydrosuberyl-CoA <=> 5-Carboxy-2-pentenoyl-CoA. Reaction R09839. No gene is listed for this step.
(7) 5-Carboxy-2-pentenoyl-CoA <=> (3S)-3-Hydroxyadipyl-CoA. Reaction R06942. No gene is listed for this step.
(8) (3S)-3-Hydroxyadipyl-CoA <=> 3-Oxoadipyl-CoA. (3S)-3-Hydroxyadipyl-CoA + NAD+ <=> 3-Oxoadipyl-CoA + NADH + H+ (R06941, EC 1.1.1.157). Catalysed by 3-hydroxybutyryl-CoA dehydrogenase: B841_12465.
(9) 3-Oxoadipyl-CoA <=> Succinyl-CoA. Reaction R00829. No gene is listed for this step.

Ectoine biosynthesis, aspartate => ectoine (module M00033, partly present)
(1) L-Aspartate <=> 4-Phospho-L-aspartate. ATP + L-Aspartate <=> ADP + 4-Phospho-L-aspartate (R00480, EC 2.7.2.4). Catalysed by aspartate kinase: B841_01445.
(2) 4-Phospho-L-aspartate <=> L-Aspartate 4-semialdehyde. L-Aspartate 4-semialdehyde + Orthophosphate + NADP+ <=> 4-Phospho-L-aspartate + NADPH + H+ (R02291, EC 1.2.1.11). Catalysed by aspartate-semialdehyde dehydrogenase: B841_01450.
(3) L-Aspartate 4-semialdehyde <=> L-2,4-Diaminobutanoate. L-Glutamate + L-Aspartate 4-semialdehyde <=> 2-Oxoglutarate + L-2,4-Diaminobutanoate (R06977, EC 2.6.1.76). Catalysed by diaminobutyrate-2-oxoglutarate transaminase: B841_00600.
(4) L-2,4-Diaminobutanoate <=> N(gamma)-Acetyldiaminobutyrate. Reaction R06978. No gene is listed for this step.
(5) N(gamma)-Acetyldiaminobutyrate <=> Ectoine. Reaction R06979. No gene is listed for this step.

Assimilatory sulfate reduction, sulfate => H2S (module M00176, partly present)
(1) Sulfate <=> Adenylyl sulfate. ATP + Sulfate <=> Diphosphate + Adenylyl sulfate (R00529, EC 2.7.7.4). Catalysed by sulfate adenylyltransferase subunit 1: B841_11760; sulfate adenylyltransferase subunit 2: B841_11765.
(2) Adenylyl sulfate <=> 3'-Phosphoadenylyl sulfate. Reaction R00509. No gene is listed for this step.
(3) 3'-Phosphoadenylyl sulfate <=> Sulfite. Thioredoxin + 3'-Phosphoadenylyl sulfate <=> Thioredoxin disulfide + Sulfite + Adenosine 3',5'-bisphosphate (R02021, EC 1.8.4.8). Catalysed by phosphoadenosine phosphosulfate reductase: B841_11770.
(4) Sulfite <=> Hydrogen sulfide. Hydrogen sulfide + 6 Oxidized ferredoxin + 3 H2O <=> Sulfite + 6 Reduced ferredoxin + 6 H+ (R00859, EC 1.8.7.1). Catalysed by sulfite reductase (ferredoxin): B841_11780.

Denitrification, nitrate => nitrogen (module M00529, partly present)
(1) Nitrate <=> Nitrite. Nitrite + Acceptor + H2O <=> Nitrate + Reduced acceptor (R00798, EC 1.7.99.-). Catalysed by nitrate reductase / nitrite oxidoreductase, alpha subunit: narZ (B841_05665); nitrate reductase / nitrite oxidoreductase, beta subunit: narY (B841_05660); nitrate reductase gamma subunit: B841_05650.
(2) Nitrite <=> Nitric oxide. Nitric oxide + H2O + Ferricytochrome c <=> Nitrite + Ferrocytochrome c + H+ (R00783, EC 1.7.2.1). Catalysed by nitrite reductase (NO-forming): B841_05690, B841_12165. Alternatively: Nitric oxide + H2O + Oxidized azurin <=> Nitrite + Reduced azurin + H+ (R00785, EC 1.7.2.1). Catalysed by nitrite reductase (NO-forming): B841_05690, B841_12165.
(3) Nitric oxide <=> Nitrous oxide. Reaction R00294. No gene is listed for this step.
(4) Nitrous oxide <=> Nitrogen. Reaction R02804. No gene is listed for this step.

Further reactions
Acetyl-CoA <=> Malonyl-CoA. ATP + Acetyl-CoA + HCO3- <=> ADP + Orthophosphate + Malonyl-CoA (R00742, EC 6.4.1.2). Catalysed by acetyl-CoA/propionyl-CoA/long-chain acyl-CoA carboxylase, biotin carboxylase, biotin carboxyl carrier protein: B841_03210.
Propenoyl-CoA <=> Propanoyl-CoA. Propanoyl-CoA + NADP+ <=> Propenoyl-CoA + NADPH + H+ (R00919, EC 1.3.1.-). Catalysed by acrylyl-CoA reductase (NADPH): B841_12545.
Propanoyl-CoA <=> (S)-Methylmalonyl-CoA. ATP + Propanoyl-CoA + HCO3- <=> ADP + Orthophosphate + (S)-Methylmalonyl-CoA (R01859, EC 6.4.1.3). Catalysed by acetyl-CoA/propionyl-CoA/long-chain acyl-CoA carboxylase, biotin carboxylase, biotin carboxyl carrier protein: B841_03210; propionyl-CoA/long-chain acyl-CoA carboxylase carboxyl transferase subunit: B841_03345, B841_03350; acyl-CoA carboxylase epsilon subunit: B841_03340.
Acetoacetyl-CoA <=> Acetyl-CoA. 2 Acetyl-CoA <=> CoA + Acetoacetyl-CoA (R00238, EC 2.3.1.9). Catalysed by acetyl-CoA C-acetyltransferase: B841_00385, B841_00720, B841_01960, B841_10155.
Catechol <=> 2-Hydroxymuconate semialdehyde. Catechol + Oxygen <=> 2-Hydroxymuconate semialdehyde (R00816, EC 1.13.11.2). Catalysed by catechol 2,3-dioxygenase: B841_09395.
4-Methylcatechol <=> 2-Hydroxy-5-methyl-cis,cis-muconic semialdehyde. 4-Methylcatechol + Oxygen <=> 2-Hydroxy-5-methyl-cis,cis-muconic semialdehyde (R05295, EC 1.13.11.2). Catalysed by catechol 2,3-dioxygenase: B841_09395.
Oxaloacetate + Acetyl-CoA <=> Citrate. Citrate + CoA <=> Acetyl-CoA + H2O + Oxaloacetate (R00351, EC 2.3.3.1, 2.3.3.5). Catalysed by citrate synthase: gltA (B841_03820); 2-methylcitrate synthase: B841_03200.
Isocitrate <=> Oxalosuccinate. Isocitrate + NADP+ <=> Oxalosuccinate + NADPH + H+ (R01899, EC 1.1.1.42). Catalysed by isocitrate dehydrogenase: B841_03085.
Oxalosuccinate <=> 2-Oxoglutarate. Oxalosuccinate <=> 2-Oxoglutarate + CO2 (R00268, EC 1.1.1.42). Catalysed by isocitrate dehydrogenase: B841_03085.
2-Oxoglutarate <=> L-Glutamate. L-Glutamate + NADP+ + H2O <=> 2-Oxoglutarate + Ammonia + NADPH + H+ (R00248, EC 1.4.1.4). Catalysed by glutamate dehydrogenase (NADP+): B841_08405.
5-Oxopentanoate <=> Glutarate. 5-Oxopentanoate + NAD+ + H2O <=> Glutarate + NADH + H+ (R02401, EC 1.2.1.20). Catalysed by succinate-semialdehyde dehydrogenase / glutarate-semialdehyde dehydrogenase: gabD2 (B841_00400), B841_00445, B841_00610, B841_12595.
Glycine <=> L-Serine. 5,10-Methylenetetrahydrofolate + Glycine + H2O <=> Tetrahydrofolate + L-Serine (R00945, EC 2.1.2.1). Catalysed by glycine hydroxymethyltransferase: B841_04560.
D-Glycerate <=> 2-Phospho-D-glycerate. D-Glycerate + ATP <=> 2-Phospho-D-glycerate + ADP (R08572, EC 2.7.1.165). Catalysed by glycerate 2-kinase: B841_05075, B841_08410.
2-Phospho-D-glycerate <=> Phosphoenolpyruvate. 2-Phospho-D-glycerate <=> Phosphoenolpyruvate + H2O (R00658, EC 4.2.1.11). Catalysed by enolase 1/2/3: eno (B841_04440).
trans-Cinnamate <=> cis-3-(3-Carboxyethenyl)-3,5-cyclohexadiene-1,2-diol. trans-Cinnamate + Oxygen + NADH + H+ <=> cis-3-(3-Carboxyethenyl)-3,5-cyclohexadiene-1,2-diol + NAD+ (R06783, EC 1.14.12.19). Catalysed by 3-phenylpropionate/trans-cinnamate dioxygenase ferredoxin reductase component: B841_09420; 3-phenylpropionate/trans-cinnamate dioxygenase ferredoxin component: B841_10280.
Formate + Tetrahydrofolate <=> 10-Formyltetrahydrofolate. Tetrahydrofolate + Formate + ATP <=> ADP + Orthophosphate + 10-Formyltetrahydrofolate (R00943, EC 6.3.4.3). Catalysed by formate--tetrahydrofolate ligase: B841_06840.
10-Formyltetrahydrofolate <=> 5,10-Methenyltetrahydrofolate. 5,10-Methenyltetrahydrofolate + H2O <=> 10-Formyltetrahydrofolate + H+ (R01655, EC 3.5.4.9). Catalysed by methylenetetrahydrofolate dehydrogenase (NADP+) / methenyltetrahydrofolate cyclohydrolase: B841_03065.
5,10-Methenyltetrahydrofolate <=> 5,10-Methylenetetrahydrofolate. 5,10-Methylenetetrahydrofolate + NADP+ <=> 5,10-Methenyltetrahydrofolate + NADPH (R01220, EC 1.5.1.5). Catalysed by methylenetetrahydrofolate dehydrogenase (NADP+) / methenyltetrahydrofolate cyclohydrolase: B841_03065.
5,10-Methylenetetrahydrofolate <=> 5-Methyltetrahydrofolate. 5-Methyltetrahydrofolate + NAD+ <=> 5,10-Methylenetetrahydrofolate + NADH + H+ (R07168, EC 1.5.1.54). Catalysed by methylenetetrahydrofolate reductase (NADH): B841_00785.
(2R)-3-Sulfolactate <=> 3-Sulfopyruvate. (2R)-3-Sulfolactate + NAD+ <=> 3-Sulfopyruvate + NADH + H+ (R07136, EC 1.1.1.37). Catalysed by malate dehydrogenase: B841_10120.
D-Galacturonate <=> D-Tagaturonate (R01983, EC 5.3.1.12). Catalysed by glucuronate isomerase: B841_10565.
D-Fructose 6-phosphate <=> D-Fructose 1,6-bisphosphate. ATP + D-Fructose 6-phosphate <=> ADP + D-Fructose 1,6-bisphosphate (R00756, EC 2.7.1.11). Catalysed by ATP-dependent phosphofructokinase / diphosphate-dependent phosphofructokinase: B841_05960.
Nitrate <=> Nitrite. Nitrate + Hydroquinone <=> Nitrite + Quinone + H2O (R09497, EC 1.7.5.1). Catalysed by nitrate reductase / nitrite oxidoreductase, alpha subunit: narZ; nitrate reductase / nitrite oxidoreductase, beta subunit: narY; nitrate reductase gamma subunit: B841_05650.
Acetaldehyde <=> Acetate. Acetaldehyde + NAD+ + H2O <=> Acetate + NADH + H+ (R00710, EC 1.2.1.3). Catalysed by aldehyde dehydrogenase (NAD+): B841_09460, B841_12580.
Acetaldehyde <=> Acetate. Acetaldehyde + NADP+ + H2O <=> Acetate + NADPH + H+ (R00711, EC 1.2.1.-). Catalysed by aldehyde dehydrogenase: B841_06270.
Succinate <=> Succinyl-CoA. Succinyl-CoA + Acetate <=> Acetyl-CoA + Succinate (R10343, EC 2.8.3.18). Catalysed by succinyl-CoA:acetate CoA-transferase: B841_02270, B841_10845.
(S)-Malate <=> Glyoxylate. (S)-Malate + CoA <=> Acetyl-CoA + H2O + Glyoxylate (R00472, EC 2.3.3.9). Catalysed by malate synthase: B841_03165.
Pyruvate <=> Phosphoenolpyruvate. ATP + Pyruvate <=> ADP + Phosphoenolpyruvate (R00200, EC 2.7.1.40). Catalysed by pyruvate kinase: B841_08440, B841_12135.
Pyruvate <=> Acetyl-CoA. Pyruvate + CoA + NAD+ <=> Acetyl-CoA + CO2 + NADH + H+ (R00209, EC 1.2.1.104). Catalysed by pyruvate dehydrogenase E1 component: aceE (B841_09175); dihydrolipoyl dehydrogenase: B841_01825; pyruvate dehydrogenase E2 component (dihydrolipoyllysine-residue acetyltransferase): aceF (B841_08985).
Succinate semialdehyde <=> Succinate. Succinate semialdehyde + NAD+ + H2O <=> Succinate + NADH + H+ (R00713, EC 1.2.1.16). Catalysed by succinate-semialdehyde dehydrogenase / glutarate-semialdehyde dehydrogenase: gabD2, B841_00445, B841_00610, B841_12595.
Succinate semialdehyde <=> Succinate. Succinate semialdehyde + NADP+ + H2O <=> Succinate + NADPH + H+ (R00714, EC 1.2.1.16, 1.2.1.79). Catalysed by succinate-semialdehyde dehydrogenase / glutarate-semialdehyde dehydrogenase: gabD2, B841_00445, B841_00610, B841_12595.
(S)-3-Hydroxybutanoyl-CoA <=> Acetoacetyl-CoA. (S)-3-Hydroxybutanoyl-CoA + NADP+ <=> Acetoacetyl-CoA + NADPH + H+ (R01976, EC 1.1.1.157). Catalysed by 3-hydroxybutyryl-CoA dehydrogenase: B841_12465.
4-Methylcatechol <=> 3-Methyl-cis,cis-hexadienedioate. 4-Methylcatechol + Oxygen <=> 3-Methyl-cis,cis-hexadienedioate (R05299, EC 1.13.11.1). Catalysed by catechol 1,2-dioxygenase: B841_10245.
3-Methyl-cis,cis-hexadienedioate <=> 3-Methylmuconolactone (R09229, EC 5.5.1.1). Catalysed by muconate cycloisomerase: B841_10240.
Oxaloacetate <=> Phosphoenolpyruvate. GTP + Oxaloacetate <=> GDP + Phosphoenolpyruvate + CO2 (R00431, EC 4.1.1.32). Catalysed by phosphoenolpyruvate carboxykinase (GTP): B841_11915.
Oxaloacetate <=> Phosphoenolpyruvate. ITP + Oxaloacetate <=> IDP + Phosphoenolpyruvate + CO2 (R00726, EC 4.1.1.32). Catalysed by phosphoenolpyruvate carboxykinase (GTP): B841_11915.
2-Oxoglutarate <=> Succinyl-CoA. 2-Oxoglutarate + CoA + NAD+ <=> Succinyl-CoA + CO2 + NADH + H+ (R08549, EC 1.2.1.105). Catalysed by dihydrolipoyl dehydrogenase: B841_01825; multifunctional 2-oxoglutarate metabolism enzyme: kgd (B841_05360).
L-Glutamate <=> L-Glutamyl-tRNA(Glu). tRNA(Glu) + L-Glutamate + ATP <=> L-Glutamyl-tRNA(Glu) + Diphosphate + AMP (R05578, EC 6.1.1.17). Catalysed by glutamyl-tRNA synthetase: B841_01310, gltX (B841_06100).
L-Glutamyl-tRNA(Glu) <=> (S)-4-Amino-5-oxopentanoate. L-Glutamyl-tRNA(Glu) + NADPH + H+ <=> (S)-4-Amino-5-oxopentanoate + tRNA(Glu) + NADP+ (R04109, EC 1.2.1.70). Catalysed by glutamyl-tRNA reductase: hemA (B841_02110).
